One subsystem of Path2Models BMID000000142334, a genome-scale metabolic model of Shigella flexneri serotype X (strain 2002017): 29 reactions and 35 genes.
The model assigns no subsystems; reactions are grouped by the KEGG pathway of their KEGG reaction, so a group may be only a fragment of its pathway. Arrows are two-way because the pipeline did not curate directions.

1. D-fructose-1,6-bisphosphate D-glyceraldehyde-3-phosphate-lyase (glycerone-phosphate-forming), EC 4.1.2.13
   D-fructofuranose 1,6-bisphosphate(4-) <=> D-glyceraldehyde 3-phosphate + glycerone phosphate  (intracellular)
   Genes: SFxv_2388 or SFxv_3189

2. D-glyceraldehyde-3-phosphate aldose-ketose-isomerase, EC 5.3.1.1
   glycerone phosphate <=> D-glyceraldehyde 3-phosphate  (intracellular)
   Genes: SFxv_4358

3. D-Fructose 1-phosphate D-glyceraldehyde-3-phosphate-lyase, EC 4.1.2.13
   D-glyceraldehyde + glycerone phosphate <=> D-fructofuranose 1-phosphate(2-)  (intracellular)
   Genes: SFxv_2388 or SFxv_3189

4. Protein-N(pai)-phosphohistidine:sugar N(pai)-phosphotransferase, EC 2.7.1.69
   2 H(+) + Protein histidine + D-fructofuranose 1-phosphate(2-) <=> beta-D-fructofuranose + Protein N(pi)-phospho-L-histidine  (intracellular)
   Genes: SFxv_2485 or SFxv_2487

5. Protein-N(pai)-phosphohistidine:sugar N(pai)-phosphotransferase, EC 2.7.1.69
   2 H(+) + Protein histidine + D-sorbitol-6-phosphate <=> D-mannitol + Protein N(pi)-phospho-L-histidine  (intracellular)
   Genes: SFxv_3960

6. Protein-N(pai)-phosphohistidine:sugar N(pai)-phosphotransferase, EC 2.7.1.69
   2 H(+) + D-mannopyranose 6-phosphate(2-) + Protein histidine <=> D-mannopyranose + Protein N(pi)-phospho-L-histidine  (intracellular)
   Genes: SFxv_1596 or SFxv_1597 or SFxv_1598

7. Protein-N(pai)-phosphohistidine:sugar N(pai)-phosphotransferase, EC 2.7.1.69
   2 H(+) + D-glucitol 6-phosphate + Protein histidine <=> D-glucitol + Protein N(pi)-phospho-L-histidine  (intracellular)
   Genes: SFxv_2990 or SFxv_2991

8. Protein-N(pai)-phosphohistidine:sugar N(pai)-phosphotransferase, EC 2.7.1.69
   2 H(+) + Protein histidine + L-sorbose 1-phosphate <=> L-sorbopyranose + Protein N(pi)-phospho-L-histidine  (intracellular)
   Genes: SFxv_4459 or SFxv_4460 or SFxv_4461 or SFxv_4462

9. ATP:D-mannose 6-phosphotransferase, EC 2.7.1.1, 2.7.1.7
   H(+) + D-mannopyranose 6-phosphate(2-) + ADP <=> D-mannopyranose + ATP  (intracellular)
   Genes: SFxv_1596 or SFxv_1597 or SFxv_1598

10. ATP:D-fructose 6-phosphotransferase, EC 2.7.1.1, 2.7.1.4
   H(+) + ADP + beta-D-fructofuranose 6-phosphate(2-) <=> beta-D-fructofuranose + ATP  (intracellular)
   Genes: SFxv_0370

11. ATP:D-fructose 1-phosphotransferase, EC 2.7.1.3
   H(+) + ADP + D-fructofuranose 1-phosphate(2-) <=> beta-D-fructofuranose + ATP  (intracellular)
   Genes: SFxv_2485 or SFxv_2487

12. ATP:D-fructose-1-phosphate 6-phosphotransferase, EC 2.7.1.56
   H(+) + D-fructofuranose 1,6-bisphosphate(4-) + ADP <=> ATP + D-fructofuranose 1-phosphate(2-)  (intracellular)
   Genes: SFxv_2486

13. L-Rhamnulose-1-phosphate lactaldehyde-lyase, EC 4.1.2.19
   (S)-lactaldehyde + glycerone phosphate <=> L-rhamnulose 1-phosphate(2-)  (intracellular)
   Genes: SFxv_4336

14. ATP:L-rhamnulose 1-phosphotransferase, EC 2.7.1.5
   H(+) + L-rhamnulose 1-phosphate(2-) + ADP <=> L-rhamnulose + ATP  (intracellular)
   Genes: SFxv_4339

15. L-Rhamnose ketol-isomerase, EC 5.3.1.14
   L-rhamnulose <=> L-rhamnopyranose  (intracellular)
   Genes: SFxv_4338

16. L-Fuculose-1-phosphate lactaldehyde-lyase, EC 4.1.2.17
   (S)-lactaldehyde + glycerone phosphate <=> L-fuculose 1-phosphate(2-)  (intracellular)
   Genes: SFxv_3086

17. ATP:D-fructose-6-phosphate 1-phosphotransferase, EC 2.7.1.11
   H(+) + D-fructofuranose 1,6-bisphosphate(4-) + ADP <=> ATP + beta-D-fructofuranose 6-phosphate(2-)  (intracellular)
   Genes: SFxv_1690 or SFxv_4355 or SFxv_4364 or SFxv_4643

18. D-Fructose-1,6-bisphosphate 1-phosphohydrolase, EC 3.1.3.11
   H2O + D-fructofuranose 1,6-bisphosphate(4-) <=> beta-D-fructofuranose 6-phosphate(2-) + phosphate  (intracellular)
   Genes: SFxv_4364 or SFxv_4643 or SFxv_1690 or SFxv_4355

19. D-Mannitol-1-phosphate:NAD+ 5-oxidoreductase, EC 1.1.1.140, 1.1.1.17
   H(+) + NADH(2-) + beta-D-fructofuranose 6-phosphate(2-) <=> NAD(+) + D-sorbitol-6-phosphate  (intracellular)
   Genes: SFxv_3961

20. D-sorbitol-6-phosphate:NAD 2-oxidoreductase, EC 1.1.1.140
   H(+) + NADH(2-) + beta-D-fructofuranose 6-phosphate(2-) <=> D-glucitol 6-phosphate + NAD(+)  (intracellular)
   Genes: SFxv_2992 or SFxv_4463

21. D-mannose-6-phosphate aldose-ketose-isomerase, EC 5.3.1.8
   beta-D-fructofuranose 6-phosphate(2-) <=> D-mannopyranose 6-phosphate(2-)  (intracellular)
   Genes: SFxv_1833

22. D-mannose 6-phosphate 1,6-phosphomutase, EC 5.4.2.8
   alpha-D-mannose 1-phosphate(2-) <=> D-mannopyranose 6-phosphate(2-)  (intracellular)
   Genes: SFxv_2347

23. diphosphate:D-fructose-6-phosphate 1-phosphotransferase, EC 2.7.1.90
   H(+) + D-fructofuranose 1,6-bisphosphate(4-) + phosphate <=> diphosphate(3-) + beta-D-fructofuranose 6-phosphate(2-)  (intracellular)
   Genes: SFxv_1690 or SFxv_4355 or SFxv_4364 or SFxv_4643

24. GTP:alpha-D-mannose-1-phosphate guanylyltransferase, EC 2.7.7.13
   H(+) + GTP + alpha-D-mannose 1-phosphate(2-) <=> diphosphate(3-) + GDP-alpha-D-mannose  (intracellular)
   Genes: SFxv_2349

25. GDP-mannose 4,6-hydro-lyase (GDP-4-dehydro-6-deoxy-D-mannose-forming), EC 4.2.1.47
   H2O + GDP-4-dehydro-6-deoxy-alpha-D-mannose(2-) <=> GDP-alpha-D-mannose  (intracellular)
   Genes: SFxv_2353

26. GDP:D-mannose-1-phosphate guanylyltransferase, EC 2.7.7.22
   H(+) + GDP-alpha-D-mannose + phosphate <=> H(+) + GDP(2-) + alpha-D-mannose 1-phosphate(2-)  (intracellular)
   Genes: SFxv_2349

27. GDP-L-fucose:NADP+ 4-oxidoreductase (3,5-epimerizing), EC 1.1.1.271
   H(+) + GDP-4-dehydro-6-deoxy-alpha-D-mannose(2-) + NADPH <=> GDP-beta-L-fucose(2-) + NADP(+)  (intracellular)
   Genes: SFxv_2352

28. R02261, EC 4.1.2.-
   pyruvate + (S)-lactaldehyde <=> 2-dehydro-3-deoxy-L-rhamnonate  (intracellular)
   Genes: SFxv_2569

29. L-fucose aldose-ketose-isomerase, EC 5.3.1.25, 5.3.1.3
   L-fuculose <=> L-fucose  (intracellular)
   Genes: SFxv_3089

Subsystem: Fructose and mannose metabolism